One subsystem of lane122s000605_bin.2.o (franciscozorrilla/soil_auxo), a genome-scale metabolic model of an organism or community that the file does not name: 7 reactions and 6 genes.
The model file names no subsystems; reactions are grouped by the subsystem or pathway that their identifiers have in BiGG, VMH, KEGG or MetaCyc, so a group may be only a fragment of its pathway.

1. UDP N acetylglucosamine diphosphorylase, EC 2.7.7.23
   N-Acetyl-D-glucosamine 1-phosphate + H+ + UTP ⇌ Diphosphate + UDP-N-acetyl-D-galactosamine  (cytosol)
   Genes: k141_381676_flag_1_multi_6_0000_len_9837_4

2. Glutamine synthetase, EC 6.3.1.2
   ATP + L-Glutamate + Ammonium → ADP + L-Glutamine + H+ + Phosphate  (cytosol)
   Genes: k141_324328_flag_1_multi_5_0000_len_2690_3

3. Glutaminase, EC 1.4.1.13, 1.4.7.1, 3.5.1.2, 3.5.1.38, 4.3.3.6, 6.3.4.2, 6.3.5.2, 6.3.5.4, 6.3.5.5
   L-Glutamine + H2O → L-Glutamate + Ammonium  (cytosol)
   Genes: k141_535677_flag_1_multi_5_0000_len_5441_1

4. Glutamate Decarboxylase, EC 4.1.1.15
   L-Glutamate + H+ → 4-Aminobutanoate + CO2  (cytosol)
   Genes: k141_26186_flag_1_multi_2_0000_len_1714_2

5. Glutamate dehydrogenase  NAD, EC 1.4.1.2, 1.4.1.3, 1.4.1.4
   L-Glutamate + H2O + Nicotinamide adenine dinucleotide ⇌ 2-Oxoglutarate + H+ + Nicotinamide adenine dinucleotide - reduced + Ammonium  (cytosol)
   Genes: k141_197020_flag_1_multi_6_9742_len_2858_3

6. Glutamate dehydrogenase (NADP), EC 1.4.1.13, 1.4.1.3, 1.4.1.4
   L-Glutamate + H2O + Nicotinamide adenine dinucleotide phosphate ⇌ 2-Oxoglutarate + H+ + Nicotinamide adenine dinucleotide phosphate - reduced + Ammonium  (cytosol)
   Genes: k141_197020_flag_1_multi_6_9742_len_2858_3

7. Glutamate synthase (NADPH), EC 1.4.1.13
   2-Oxoglutarate + L-Glutamine + H+ + Nicotinamide adenine dinucleotide phosphate - reduced → 2 L-Glutamate + Nicotinamide adenine dinucleotide phosphate  (cytosol)
   Genes: k141_378561_flag_1_multi_6_0000_len_11510_5

Genes: k141_324328_flag_1_multi_5_0000_len_2690_3, k141_26186_flag_1_multi_2_0000_len_1714_2, k141_197020_flag_1_multi_6_9742_len_2858_3, k141_535677_flag_1_multi_5_0000_len_5441_1, k141_378561_flag_1_multi_6_0000_len_11510_5, k141_381676_flag_1_multi_6_0000_len_9837_4

Subsystem: Glutamate metabolism